Cysteine and methionine metabolism in Campylobacter jejuni subsp. doylei
Subsystem of 32021.6 (emmamglass/PATHGENN), a genome-scale metabolic model of Campylobacter jejuni subsp. doylei. It holds 23 reactions and 22 genes.
The model file names no subsystems; reactions are grouped by the subsystem or pathway that their identifiers have in BiGG, VMH, KEGG or MetaCyc, so a group may be only a fragment of its pathway.
Identifiers like cjd:JJD26997_1249 are KEGG genes, often of other species, which seem to stand in for this genome's matching genes.

1. Serine Acetyltransferase, EC 2.3.1.30
   Acetyl-CoA + L-Serine ⇌ CoA + O-Acetyl-L-serine  (cytosol)
   Genes: cjd:JJD26997_1249 or lic:LIC_12184

2. Cysteine Synthase, EC 2.5.1.47, 2.5.1.65
   H2S + O-Acetyl-L-serine → Acetate + L-Cysteine  (cytosol)
   Genes: cjd:JJD26997_0902

3. L-Cysteine Hydrogen-Sulfide-Lyase (Deaminating; Pyruvate-Forming), EC 4.1.99.1, 4.4.1.1, 4.4.1.28
   H2O + L-Cysteine → NH3 + Pyruvate + H+ + H2S  (cytosol)
   Genes: cjd:JJD26997_0259

4. L-Cystine L-Cysteine-Lyase (Deaminating), EC 4.4.1.1, 4.4.1.8
   L-Cystine + H2O ⇌ Thiocysteine + NH3 + Pyruvate  (cytosol)
   Genes: cjd:JJD26997_0259

5. O-Acetyl-L-Homoserine:Hydrogen Sulfide S-(3-Amino-3-Carboxypropyl)Transferase, EC 2.5.1.49, 4.2.99.10
   O-Acetyl-L-homoserine + H2S → Homocysteine + Acetate  (cytosol)
   Genes: cjd:JJD26997_2102

6. 5-Methyltetrahydropteroyltriglutamate---Homocysteine S-Methyltransferase, EC 2.1.1.14
   5-Methyltetrahydropteroyltri-L-glutamate + Homocysteine → Tetrahydropteroyltri-L-glutamate + L-Methionine  (cytosol)
   Genes: cjd:JJD26997_0528

7. L-Methionine methanethiol-lyase (deaminating), EC 4.4.1.11
   L-Methionine + H2O → 2-Oxobutyrate + MTTL + NH3  (cytosol)
   Genes: cbi:CLJ_B0032

8. 5-Methyltetrahydrofolate:L-homocysteine S-methyltransferase, EC 2.1.1.13
   Homocysteine + 5-Methyltetrahydrofolate ⇌ L-Methionine + Tetrahydrofolate  (cytosol)
   Genes: daa:AKL17_2636

9. Methionine Adenosyltransferase, EC 2.5.1.6
   H2O + ATP + L-Methionine → Phosphate + PPi + S-Adenosyl-L-methionine + H+  (cytosol)
   Genes: cjd:JJD26997_0626

10. DNA (cytosine-5-)-methyltransferase, EC 2.1.1.37
   DNA cytosine + S-Adenosyl-L-methionine ⇌ DNA 5-methylcytosine + S-Adenosyl-homocysteine + H+  (cytosol)
   Genes: dsw:QR90_05065 or sgq:SGLAD_v1c04160 or mbh:MMB_0688 or mani:DP067_03585

11. S-Adenosyl-L-homocysteine homocysteinylribohydrolase, EC 3.2.2.9
   H2O + S-Adenosyl-homocysteine ⇌ S-Ribosylhomocysteine + Adenine  (cytosol)
   Genes: cjd:JJD26997_0124 or ctak:4412677_00182

12. 5'-methylthioadenosine nucleosidase, EC 3.2.2.16, 3.2.2.9
   H2O + 5-Methylthioadenosine ⇌ 5-Methylthio-D-ribose + Adenine  (cytosol)
   Genes: cjd:JJD26997_0124 or ctak:4412677_00182

13. S-(5-deoxy-D-ribos-5-yl)-L-homocysteine homocysteine-lyase[(4S)-4,5-dihydroxypentan-2,3-dione-forming], EC 4.4.1.21
   S-Ribosylhomocysteine → N-(3-Oxododecanoyl)homoserine lactone + Homocysteine  (cytosol)
   Genes: cjd:JJD26997_0531

14. CGT, EC 2.6.1.1, 2.6.1.3
   L-Glutamate + Mercaptopyruvate ⇌ 2-Oxoglutarate + L-Cysteine  (cytosol)
   Genes: cjd:JJD26997_1250

15. L-Cysteate:2-oxoglutarate aminotransferase, EC 2.6.1.1
   L-Cysteate + 2-Oxoglutarate ⇌ L-Glutamate + 3-Sulfopyruvate  (cytosol)
   Genes: cjd:JJD26997_1250

16. 3-Sulfino-L-Alanine:2-Oxoglutarate Aminotransferase, EC 2.6.1.1
   3-Sulfinoalanine + 2-Oxoglutarate ⇌ 3-Sulfinopyruvate + L-Glutamate  (cytosol)
   Genes: cjd:JJD26997_1250

17. (R)-2-hydroxyacid:NAD+ oxidoreductase, EC 1.1.1.272, 1.1.1.337
   (2R)-3-Sulfolactate + NAD ⇌ 3-Sulfopyruvate + NADH + H+  (cytosol)
   Genes: cjd:JJD26997_1398

18. 5-Methylthio-5-deoxy-D-ribose-1-phosphate ketol-isomerase, EC 5.3.1.23
   methylthioribose-1-phosphate ⇌ methylthioribulose-1-phosphate  (cytosol)
   Genes: aae:aq_2114

19. Beta-cystathionase, EC 4.4.1.8
   (2R)-2-azaniumyl-4-{[(2R)-2-azaniumyl-2-carboxylatoethyl]sulfanyl}butanoate + H2O → NH3 + Pyruvate + Homocysteine  (cytosol)
   Genes: cjd:JJD26997_0259

20. 3-Mercaptolactate:NAD+ oxidoreductase, EC 1.1.1.27
   3-Mercaptolactate + NAD ⇌ Mercaptopyruvate + NADH + H+  (cytosol)
   Genes: cjer:H730_06775

21. Homoserine O-Succinyltransferase, EC 2.3.1.46
   Succinyl-CoA + L-Homoserine → O-Succinyl-L-homoserine + CoA  (cytosol)
   Genes: ccol:BN865_03730c

22. Acetyl-CoA:L-homoserine O-acetyltransferase, EC 2.3.1.31
   Acetyl-CoA + L-Homoserine → CoA + O-Acetyl-L-homoserine  (cytosol)
   Genes: ccol:BN865_03730c

23. L-Serine hydro-lyase (deaminating), EC 4.3.1.17
   L-Serine ⇌ Dehydroalanine + H2O  (cytosol)
   Genes: cjd:JJD26997_1984